Pathway: Biosynthesis of secondary metabolites - Bifidobacterium lemurum (part 2 of 2)
KEGG pathway blem01110
Organism: Bifidobacterium lemurum (Prokaryotes > Bacteria > Actinomycetota > Bifidobacterium)
Derived from the reference map by orthology, which does not show that the pathway is active here.

## Further reactions
* 6-Amino-6-deoxyfutalosine <=> Futalosine. 6-Amino-6-deoxyfutalosine + H2O <=> Futalosine + Ammonia (R10695, EC 3.5.4.40). Catalysed by aminodeoxyfutalosine deaminase: BL8807_06495.
* Phylloquinol <=> Phylloquinone. Phylloquinone + NADH + H+ <=> Phylloquinol + NAD+ (R03816, EC 1.6.5.2). Catalysed by NAD(P)H dehydrogenase (quinone): BL8807_10660.
* L-Valine <=> 3-Methyl-2-oxobutanoic acid. L-Valine + Pyruvate <=> 3-Methyl-2-oxobutanoic acid + L-Alanine (R01215, EC 2.6.1.66). Catalysed by alanine-synthesizing transaminase: BL8807_09750.
* 2-Oxoglutarate <=> Succinyl-CoA. 2-Oxoglutarate + CoA + NAD+ <=> Succinyl-CoA + CO2 + NADH + H+ (R08549, EC 1.2.1.105). Catalysed by dihydrolipoyl dehydrogenase: lpdA.
* L-Glutamate <=> 2-Oxoglutarate. 2 L-Glutamate + NADP+ <=> L-Glutamine + 2-Oxoglutarate + NADPH + H+ (R00114, EC 1.4.1.13). Catalysed by glutamate synthase (NADPH) large chain: gltB (BL8807_10085); glutamate synthase (NADPH) small chain: BL8807_10080.
* L-Glutamate <=> L-Glutamyl 5-phosphate. ATP + L-Glutamate <=> ADP + L-Glutamyl 5-phosphate (R00239, EC 2.7.2.11). Catalysed by glutamate 5-kinase: BL8807_02675.
* L-Glutamate <=> N-Acetyl-L-glutamate. Acetyl-CoA + L-Glutamate <=> CoA + N-Acetyl-L-glutamate (R00259, EC 2.3.1.1). Catalysed by glutamate N-acetyltransferase / amino-acid N-acetyltransferase: argJ (BL8807_07970).
* N-Acetyl-L-glutamate <=> N-Acetyl-L-glutamate 5-phosphate. ATP + N-Acetyl-L-glutamate <=> ADP + N-Acetyl-L-glutamate 5-phosphate (R02649, EC 2.7.2.8). Catalysed by acetylglutamate kinase: argB (BL8807_07975).
* Uroporphyrinogen I <=> Coproporphyrinogen I. Uroporphyrinogen I <=> Coproporphyrinogen I + 4 CO2 (R04972, EC 4.1.1.37). Catalysed by uroporphyrinogen decarboxylase: BL8807_03415.
* 3-Phospho-D-glycerate <=> 3-Phospho-D-glyceroyl phosphate. ATP + 3-Phospho-D-glycerate <=> ADP + 3-Phospho-D-glyceroyl phosphate (R01512, EC 2.7.2.3). Catalysed by phosphoglycerate kinase: BL8807_09770.
* 3-Phospho-D-glycerate <=> 3-Phosphonooxypyruvate. 3-Phospho-D-glycerate + NAD+ <=> 3-Phosphonooxypyruvate + NADH + H+ (R01513, EC 1.1.1.95). Catalysed by D-3-phosphoglycerate dehydrogenase / 2-oxoglutarate reductase: serA (BL8807_00310).
* L-Serine <=> Pyruvate. L-Serine <=> Pyruvate + Ammonia (R00220, EC 4.3.1.17, 4.3.1.19). Catalysed by L-serine dehydratase: BL8807_08315; threonine dehydratase: BL8807_03650.
* L-Serine <=> O-Phospho-L-serine. O-Phospho-L-serine + H2O <=> L-Serine + Orthophosphate (R00582, EC 3.1.3.3). Catalysed by phosphoserine phosphatase: serB (BL8807_07540).
* O-Phospho-L-serine <=> 3-Phosphonooxypyruvate. O-Phospho-L-serine + 2-Oxoglutarate <=> 3-Phosphonooxypyruvate + L-Glutamate (R04173, EC 2.6.1.52). Catalysed by phosphoserine aminotransferase: BL8807_06730.
* L-Serine <=> L-Cysteine. L-Serine + Hydrogen sulfide <=> L-Cysteine + H2O (R00891, EC 4.2.1.22). Catalysed by cystathionine beta-synthase: BL8807_07000.
* L-Serine <=> L-Cystathionine. L-Serine + L-Homocysteine <=> L-Cystathionine + H2O (R01290, EC 4.2.1.22). Catalysed by cystathionine beta-synthase: BL8807_07000.
* L-Cystathionine <=> L-Homocysteine. L-Cystathionine + H2O <=> L-Homocysteine + Ammonia + Pyruvate (R01286, EC 4.4.1.13). Catalysed by cysteine-S-conjugate beta-lyase: BL8807_03420, BL8807_10770, BL8807_11045.
* 2-(2'-Methylthio)ethylmalic acid <=> 3-(2'-Methylthio)ethylmalic acid (R08620, EC 4.2.1.170). Catalysed by 3-isopropylmalate/(R)-2-methylmalate dehydratase large subunit: leuC.
* 2-Oxo-5-methylthiopentanoic acid <=> Homomethionine. 2-Oxo-5-methylthiopentanoic acid + L-Amino acid <=> Homomethionine + 2-Oxo acid (R08622, EC 2.6.1.-). Catalysed by branched-chain amino acid aminotransferase: BL8807_10120.
* L-Homocysteine <=> L-Methionine. 5-Methyltetrahydropteroyltri-L-glutamate + L-Homocysteine <=> Tetrahydropteroyltri-L-glutamate + L-Methionine (R04405, EC 2.1.1.14). Catalysed by 5-methyltetrahydropteroyltriglutamate--homocysteine methyltransferase: metE (BL8807_10030).
* 2-Phospho-D-glycerate <=> Phosphoenolpyruvate. 2-Phospho-D-glycerate <=> Phosphoenolpyruvate + H2O (R00658, EC 4.2.1.11). Catalysed by enolase 1/2/3: eno (BL8807_08275).
* 2-Phospho-D-glycerate <=> 3-Phospho-D-glycerate (R01518, EC 5.4.2.11). Catalysed by 2,3-bisphosphoglycerate-dependent phosphoglycerate mutase: BL8807_06710.
* Ammonia <=> L-Glutamine. L-Glutamine + H2O <=> L-Glutamate + Ammonia (R00256, EC 6.3.5.5). Catalysed by carbamoyl-phosphate synthase large subunit: carB; carbamoyl-phosphate synthase small subunit: carA.
* L-Proline <=> (S)-1-Pyrroline-5-carboxylate. L-Proline + NAD+ <=> (S)-1-Pyrroline-5-carboxylate + NADH + H+ (R01248, EC 1.5.1.2). Catalysed by pyrroline-5-carboxylate reductase: proC (BL8807_10690).
* L-Proline <=> (S)-1-Pyrroline-5-carboxylate. L-Proline + NADP+ <=> (S)-1-Pyrroline-5-carboxylate + NADPH + H+ (R01251, EC 1.5.1.2). Catalysed by pyrroline-5-carboxylate reductase: proC.
* Links sn-Glycerol 3-phosphate and Glycerol. sn-Glycerol 3-phosphate + H2O <=> Glycerol + Orthophosphate (R00841, EC 3.1.3.21). Catalysed by glycerol-1-phosphatase: BL8807_08035.
* Links Glycerol and Glycerone. Glycerol + NAD+ <=> Glycerone + NADH + H+ (R01034, EC 1.1.1.6). Catalysed by glycerol dehydrogenase: BL8807_07850.
* Links D-Glyceraldehyde and D-Glycerate. D-Glyceraldehyde + NAD+ + H2O <=> D-Glycerate + NADH + H+ (R01752, EC 1.2.1.3). Catalysed by aldehyde dehydrogenase (NAD+): BL8807_07295.
* Phosphatidate <=> 1-Acyl-sn-glycerol 3-phosphate. Phosphatidate + CoA <=> 1-Acyl-sn-glycerol 3-phosphate + Acyl-CoA (R02241, EC 2.3.1.51). Catalysed by 1-acyl-sn-glycerol-3-phosphate acyltransferase: BL8807_11425.
* L-Glutamate 5-semialdehyde <=> L-Glutamyl 5-phosphate. L-Glutamate 5-semialdehyde + Orthophosphate + NADP+ <=> L-Glutamyl 5-phosphate + NADPH + H+ (R03313, EC 1.2.1.41). Catalysed by glutamate-5-semialdehyde dehydrogenase: BL8807_08110.
* N-Acetyl-L-glutamate 5-semialdehyde <=> N-Acetyl-L-glutamate 5-phosphate. N-Acetyl-L-glutamate 5-semialdehyde + Orthophosphate + NADP+ <=> N-Acetyl-L-glutamate 5-phosphate + NADPH + H+ (R03443, EC 1.2.1.38). Catalysed by N-acetyl-gamma-glutamyl-phosphate reductase: BL8807_07965.
* sn-Glycerol 3-phosphate <=> Glycerone phosphate. sn-Glycerol 3-phosphate + NAD+ <=> Glycerone phosphate + NADH + H+ (R00842, EC 1.1.1.94). Catalysed by glycerol-3-phosphate dehydrogenase (NAD(P)+): BL8807_05850.
* sn-Glycerol 3-phosphate <=> Glycerone phosphate. sn-Glycerol 3-phosphate + NADP+ <=> Glycerone phosphate + NADPH + H+ (R00844, EC 1.1.1.94). Catalysed by glycerol-3-phosphate dehydrogenase (NAD(P)+): BL8807_05850.
* D-Ribulose 5-phosphate <=> D-Xylulose 5-phosphate (R01529, EC 5.1.3.1). Catalysed by ribulose-phosphate 3-epimerase: rpe (BL8807_09460).
* D-Fructose 1,6-bisphosphate <=> Glycerone phosphate + D-Glyceraldehyde 3-phosphate (R01068, EC 4.1.2.13). Catalysed by fructose-bisphosphate aldolase, class II: fbaA (BL8807_04600).
* D-Glyceraldehyde 3-phosphate <=> Glycerone phosphate (R01015, EC 5.3.1.1). Catalysed by triosephosphate isomerase (TIM): BL8807_09765.
* D-Glyceraldehyde 3-phosphate <=> 3-Phospho-D-glyceroyl phosphate. D-Glyceraldehyde 3-phosphate + Orthophosphate + NAD+ <=> 3-Phospho-D-glyceroyl phosphate + NADH + H+ (R01061, EC 1.2.1.12). Catalysed by glyceraldehyde 3-phosphate dehydrogenase (phosphorylating): gap (BL8807_00115).
* D-Glyceraldehyde 3-phosphate + D-Fructose 6-phosphate <=> D-Erythrose 4-phosphate + D-Xylulose 5-phosphate. D-Fructose 6-phosphate + D-Glyceraldehyde 3-phosphate <=> D-Erythrose 4-phosphate + D-Xylulose 5-phosphate (R01067, EC 2.2.1.1). Catalysed by transketolase: BL8807_01130, BL8807_01135, BL8807_09740.
* D-Glyceraldehyde 3-phosphate + Sedoheptulose 7-phosphate <=> D-Xylulose 5-phosphate + D-Ribose 5-phosphate. Sedoheptulose 7-phosphate + D-Glyceraldehyde 3-phosphate <=> D-Ribose 5-phosphate + D-Xylulose 5-phosphate (R01641, EC 2.2.1.1). Catalysed by transketolase: BL8807_01130, BL8807_01135, BL8807_09740.
* D-Ribose 5-phosphate <=> 5-Phospho-alpha-D-ribose 1-diphosphate. ATP + D-Ribose 5-phosphate <=> AMP + 5-Phospho-alpha-D-ribose 1-diphosphate (R01049, EC 2.7.6.1). Catalysed by ribose-phosphate pyrophosphokinase: BL8807_05490, BL8807_08790.
* D-Ribose 5-phosphate <=> D-Ribulose 5-phosphate (R01056, EC 5.3.1.6). Catalysed by ribose 5-phosphate isomerase A: rpiA (BL8807_06520).
* D-Glyceraldehyde 3-phosphate + Sedoheptulose 7-phosphate <=> D-Erythrose 4-phosphate + D-Fructose 6-phosphate. Sedoheptulose 7-phosphate + D-Glyceraldehyde 3-phosphate <=> D-Erythrose 4-phosphate + D-Fructose 6-phosphate (R08575, EC 2.2.1.2). Catalysed by transaldolase: tal (BL8807_09745).
* 2-Oxoadipate <=> Glutaryl-CoA. 2-Oxoadipate + CoA + NAD+ <=> Glutaryl-CoA + CO2 + NADH + H+ (R01933, EC 1.2.1.-). Catalysed by dihydrolipoyl dehydrogenase: lpdA.
* Indole <=> L-Tryptophan. L-Serine + Indole <=> L-Tryptophan + H2O (R00674, EC 4.2.1.20). Catalysed by tryptophan synthase alpha chain: BL8807_09450; tryptophan synthase beta chain: BL8807_09445.
* Propanoyl-CoA <=> (S)-Methylmalonyl-CoA. ATP + Propanoyl-CoA + HCO3- <=> ADP + Orthophosphate + (S)-Methylmalonyl-CoA (R01859, EC 6.4.1.3). Catalysed by propionyl-CoA carboxylase beta subunit: BL8807_02555; acetyl-CoA/propionyl-CoA/long-chain acyl-CoA carboxylase, biotin carboxylase, biotin carboxyl carrier protein: BL8807_02560.
* Prephenate <=> 3-(4-Hydroxyphenyl)pyruvate. Prephenate + NAD+ <=> 3-(4-Hydroxyphenyl)pyruvate + CO2 + NADH + H+ (R01728, EC 1.3.1.12). Catalysed by prephenate dehydrogenase: BL8807_00040, BL8807_11785.
* Isocitrate <=> Oxalosuccinate. Isocitrate + NADP+ <=> Oxalosuccinate + NADPH + H+ (R01899, EC 1.1.1.42). Catalysed by isocitrate dehydrogenase: BL8807_09290.
* Oxalosuccinate <=> 2-Oxoglutarate. Oxalosuccinate <=> 2-Oxoglutarate + CO2 (R00268, EC 1.1.1.42). Catalysed by isocitrate dehydrogenase: BL8807_09290.
* D-Glucose 1-phosphate <=> alpha-D-Glucose 6-phosphate (R00959, EC 5.4.2.2). Catalysed by phosphoglucomutase: BL8807_06560.
* alpha-D-Glucose 6-phosphate <=> beta-D-Glucose 6-phosphate (R02739, EC 5.1.3.15). Catalysed by glucose-6-phosphate 1-epimerase: BL8807_01030.
* beta-D-Glucose 6-phosphate <=> D-Glucono-1,5-lactone 6-phosphate. beta-D-Glucose 6-phosphate + NADP+ <=> D-Glucono-1,5-lactone 6-phosphate + NADPH + H+ (R02736, EC 1.1.1.363, 1.1.1.49). Catalysed by glucose-6-phosphate 1-dehydrogenase: BL8807_07350.
* D-Glucono-1,5-lactone 6-phosphate <=> 6-Phospho-D-gluconate. D-Glucono-1,5-lactone 6-phosphate + H2O <=> 6-Phospho-D-gluconate (R02035, EC 3.1.1.31). Catalysed by 6-phosphogluconolactonase: pgl (BL8807_07360).
* 6-Phospho-D-gluconate <=> D-Ribulose 5-phosphate. 6-Phospho-D-gluconate + NADP+ <=> D-Ribulose 5-phosphate + CO2 + NADPH + H+ (R01528, EC 1.1.1.44). Catalysed by 6-phosphogluconate dehydrogenase: gnd (BL8807_07090), gndA (BL8807_07395).
* 6-Phospho-D-gluconate <=> D-Ribulose 5-phosphate. 6-Phospho-D-gluconate + NAD+ <=> D-Ribulose 5-phosphate + CO2 + NADH + H+ (R10221, EC 1.1.1.343). Catalysed by 6-phosphogluconate dehydrogenase: gnd, gndA.
* beta-D-Glucose 6-phosphate <=> D-Glucono-1,5-lactone 6-phosphate. beta-D-Glucose 6-phosphate + NAD+ <=> D-Glucono-1,5-lactone 6-phosphate + NADH + H+ (R10907, EC 1.1.1.363). Catalysed by glucose-6-phosphate 1-dehydrogenase: BL8807_07350.
* D-Glucose 1-phosphate <=> D-Glucose 6-phosphate (R08639, EC 5.4.2.2). Catalysed by phosphoglucomutase: BL8807_06560.
* D-Glucose 6-phosphate <=> D-Glucose. ATP + D-Glucose <=> ADP + D-Glucose 6-phosphate (R00299, EC 2.7.1.2). Catalysed by glucokinase: BL8807_04365.
* D-Gluconic acid <=> 6-Phospho-D-gluconate. ATP + D-Gluconic acid <=> ADP + 6-Phospho-D-gluconate (R01737, EC 2.7.1.12). Catalysed by gluconokinase: BL8807_07080.
* 1D-myo-Inositol 3-phosphate <=> myo-Inositol. 1D-myo-Inositol 3-phosphate + H2O <=> myo-Inositol + Orthophosphate (R01187, EC 3.1.3.25). Catalysed by myo-inositol-1(or 4)-monophosphatase: BL8807_07560.
* Starch <=> D-Glucose 1-phosphate. Starch + Orthophosphate <=> Amylose + D-Glucose 1-phosphate (R02111, EC 2.4.1.1). Catalysed by glycogen phosphorylase: BL8807_04330; 4-alpha-glucanotransferase: malQ (BL8807_03550), malQ (BL8807_06235); pullulanase: pulA (BL8807_03540).
* Starch <=> Maltose + Dextrin. Starch <=> Dextrin + Maltose (R02112, EC 3.2.1.133). Catalysed by cyclomaltodextrinase / maltogenic alpha-amylase / neopullulanase: BL8807_10475.
* Maltodextrin <=> Maltose. Maltodextrin + H2O <=> Maltose (R11262, EC 3.2.1.133). Catalysed by cyclomaltodextrinase / maltogenic alpha-amylase / neopullulanase: BL8807_10475.
* L-Homoserine <=> O-Succinyl-L-homoserine. Succinyl-CoA + L-Homoserine <=> CoA + O-Succinyl-L-homoserine (R01777, EC 2.3.1.46). Catalysed by homoserine O-succinyltransferase/O-acetyltransferase: BL8807_05750.
* O-Succinyl-L-homoserine <=> Succinate + L-Cystathionine. O-Succinyl-L-homoserine + L-Cysteine <=> L-Cystathionine + Succinate (R03260, EC 2.5.1.48). Catalysed by cystathionine gamma-synthase: BL8807_07005.
* Succinate <=> Succinyl-CoA. ATP + Succinate + CoA <=> ADP + Orthophosphate + Succinyl-CoA (R00405, EC 6.2.1.5). Catalysed by succinyl-CoA synthetase alpha subunit: sucD (BL8807_09585); succinyl-CoA synthetase beta subunit: sucC (BL8807_09590).
* Succinate <=> Fumarate. Quinone + Succinate <=> Hydroquinone + Fumarate (R02164, EC 1.3.5.1). Catalysed by succinate dehydrogenase flavoprotein subunit: BL8807_10745; succinate dehydrogenase iron-sulfur subunit: BL8807_10750.
* L-Threonine <=> Glycine. L-Threonine <=> Glycine + Acetaldehyde (R00751, EC 4.1.2.48). Catalysed by threonine aldolase: BL8807_07420.
* L-Threonine <=> 2-Oxobutanoate. L-Threonine <=> 2-Oxobutanoate + Ammonia (R00996, EC 4.3.1.19). Catalysed by threonine dehydratase: BL8807_03650.
* Penicillin <=> Penicilloic acid. Penicillin + H2O <=> Penicilloic acid (R06363, EC 3.5.2.6). Catalysed by beta-lactamase class A: BL8807_02415, BL8807_02420.
* Aminofructose 6-phosphate <=> Iminoerythrose 4-phosphate. Aminofructose 6-phosphate + D-Ribose 5-phosphate <=> Iminoerythrose 4-phosphate + Sedoheptulose 7-phosphate (R06590, EC 2.2.1.1). Catalysed by transketolase: BL8807_01130, BL8807_01135, BL8807_09740.
* AMP <=> ADP. ATP + AMP <=> 2 ADP (R00127, EC 2.7.4.3). Catalysed by adenylate kinase: BL8807_06395.
* IMP <=> 1-(5'-Phosphoribosyl)-5-formamido-4-imidazolecarboxamide. IMP + H2O <=> 1-(5'-Phosphoribosyl)-5-formamido-4-imidazolecarboxamide (R01127, EC 3.5.4.10). Catalysed by phosphoribosylaminoimidazolecarboxamide formyltransferase / IMP cyclohydrolase: purH (BL8807_09575).
* IMP <=> Xanthosine 5'-phosphate. IMP + NAD+ + H2O <=> Xanthosine 5'-phosphate + NADH + H+ (R01130, EC 1.1.1.205). Catalysed by IMP dehydrogenase: guaB (BL8807_01205), BL8807_09295.
* Xanthosine 5'-phosphate <=> Xanthine. Xanthosine 5'-phosphate + Diphosphate <=> Xanthine + 5-Phospho-alpha-D-ribose 1-diphosphate (R02142, EC 2.4.2.22, 2.4.2.8). Catalysed by hypoxanthine phosphoribosyltransferase: hpt (BL8807_01590); xanthine phosphoribosyltransferase: BL8807_10375.
* Xanthosine 5'-phosphate <=> Xanthosine. Xanthosine 5'-phosphate + H2O <=> Xanthosine + Orthophosphate (R02719, EC 3.1.3.5). Catalysed by 5'-nucleotidase: BL8807_07760.
* (S)-Lactate <=> Pyruvate. (S)-Lactate + NAD+ <=> Pyruvate + NADH + H+ (R00703, EC 1.1.1.27). Catalysed by L-lactate dehydrogenase: BL8807_00335, BL8807_10510.
* Ethanol <=> Acetaldehyde. Ethanol + NAD+ <=> Acetaldehyde + NADH + H+ (R00754, EC 1.1.1.1). Catalysed by alcohol dehydrogenase: BL8807_09945, BL8807_11130; acetaldehyde dehydrogenase / alcohol dehydrogenase: adhE (BL8807_06280), adhE (BL8807_11375).
* 5-Phosphoribosylamine <=> 5-Phospho-alpha-D-ribose 1-diphosphate. 5-Phosphoribosylamine + Diphosphate + L-Glutamate <=> L-Glutamine + 5-Phospho-alpha-D-ribose 1-diphosphate + H2O (R01072, EC 2.4.2.14). Catalysed by amidophosphoribosyltransferase: BL8807_07310.
* L-Leucine <=> 4-Methyl-2-oxopentanoate. L-Leucine + 2-Oxoglutarate <=> 4-Methyl-2-oxopentanoate + L-Glutamate (R01090, EC 2.6.1.42). Catalysed by branched-chain amino acid aminotransferase: BL8807_10120.
* alpha-D-Glucose <=> beta-D-Glucose (R01602, EC 5.1.3.3). Catalysed by aldose 1-epimerase: BL8807_00125.
* beta-D-Glucose <=> beta-D-Glucose 6-phosphate. ATP + beta-D-Glucose <=> ADP + beta-D-Glucose 6-phosphate (R01600, EC 2.7.1.2). Catalysed by glucokinase: BL8807_04365.
* beta-D-Glucose <=> beta-D-Glucose 6-phosphate. Polyphosphate + beta-D-Glucose <=> Polyphosphate + beta-D-Glucose 6-phosphate (R02187, EC 2.7.1.63). Catalysed by polyphosphate glucokinase: BL8807_07810.
* Apo-[acyl-carrier protein] <=> Acyl-carrier protein. CoA + Apo-[acyl-carrier protein] <=> Adenosine 3',5'-bisphosphate + Acyl-carrier protein (R01625, EC 2.7.8.7). Catalysed by holo-[acyl-carrier protein] synthase: BL8807_02535.
* alpha-D-Glucose <=> alpha-D-Glucose 6-phosphate. ATP + alpha-D-Glucose <=> ADP + alpha-D-Glucose 6-phosphate (R01786, EC 2.7.1.2). Catalysed by glucokinase: BL8807_04365.
* alpha-D-Glucose <=> alpha-D-Glucose 6-phosphate. Polyphosphate + alpha-D-Glucose <=> Polyphosphate + alpha-D-Glucose 6-phosphate (R02189, EC 2.7.1.63). Catalysed by polyphosphate glucokinase: BL8807_07810.
* N-Acetylornithine <=> N-Acetyl-L-glutamate 5-semialdehyde. N-Acetylornithine + 2-Oxoglutarate <=> N-Acetyl-L-glutamate 5-semialdehyde + L-Glutamate (R02283, EC 2.6.1.11). Catalysed by acetylornithine/N-succinyldiaminopimelate aminotransferase: BL8807_07980.
* Prunasin <=> Mandelonitrile. Prunasin + H2O <=> Mandelonitrile + D-Glucose (R02558, EC 3.2.1.21). Catalysed by beta-glucosidase: BL8807_00855, BL8807_00910, BL8807_00960, BL8807_02400, BL8807_02595, BL8807_03160, BL8807_03215, BL8807_03840, BL8807_03850, BL8807_03885, BL8807_03910, BL8807_03915, BL8807_03935, BL8807_04130, BL8807_04160, BL8807_04185, BL8807_04200, BL8807_04290, BL8807_04590, BL8807_04930, BL8807_10165, BL8807_10170, BL8807_11115, BL8807_11175, BL8807_11255; beta-glucosidase: BL8807_01875, BL8807_03180, BL8807_04690.
* Prunasin <=> Amygdalin. Prunasin + D-Glucose <=> Amygdalin + H2O (R02985, EC 3.2.1.21). Catalysed by beta-glucosidase: BL8807_00855, BL8807_00910, BL8807_00960, BL8807_02400, BL8807_02595, BL8807_03160, BL8807_03215, BL8807_03840, BL8807_03850, BL8807_03885, BL8807_03910, BL8807_03915, BL8807_03935, BL8807_04130, BL8807_04160, BL8807_04185, BL8807_04200, BL8807_04290, BL8807_04590, BL8807_04930, BL8807_10165, BL8807_10170, BL8807_11115, BL8807_11175, BL8807_11255; beta-glucosidase: BL8807_01875, BL8807_03180, BL8807_04690.
* 5-Phosphoribosylamine <=> 5'-Phosphoribosylglycinamide. ATP + 5-Phosphoribosylamine + Glycine <=> ADP + Orthophosphate + 5'-Phosphoribosylglycinamide (R04144, EC 6.3.4.13). Catalysed by phosphoribosylamine---glycine ligase: purD (BL8807_07300).
* 5'-Phosphoribosyl-N-formylglycinamide <=> 2-(Formamido)-N1-(5'-phosphoribosyl)acetamidine. ATP + 5'-Phosphoribosyl-N-formylglycinamide + L-Glutamine + H2O <=> ADP + Orthophosphate + 2-(Formamido)-N1-(5'-phosphoribosyl)acetamidine + L-Glutamate (R04463, EC 6.3.5.3). Catalysed by phosphoribosylformylglycinamidine synthase: BL8807_07340.
* 2-(Formamido)-N1-(5'-phosphoribosyl)acetamidine <=> Aminoimidazole ribotide. ATP + 2-(Formamido)-N1-(5'-phosphoribosyl)acetamidine <=> ADP + Orthophosphate + Aminoimidazole ribotide (R04208, EC 6.3.3.1). Catalysed by phosphoribosylformylglycinamidine cyclo-ligase: BL8807_07305.
* Aminoimidazole ribotide <=> 5-Carboxyamino-1-(5-phospho-D-ribosyl)imidazole. ATP + Aminoimidazole ribotide + HCO3- <=> ADP + Orthophosphate + 5-Carboxyamino-1-(5-phospho-D-ribosyl)imidazole (R07404, EC 6.3.4.18). Catalysed by 5-(carboxyamino)imidazole ribonucleotide synthase: purK (BL8807_07265).
* 5-Carboxyamino-1-(5-phospho-D-ribosyl)imidazole <=> 1-(5-Phospho-D-ribosyl)-5-amino-4-imidazolecarboxylate (R07405, EC 5.4.99.18). Catalysed by 5-(carboxyamino)imidazole ribonucleotide mutase: purE (BL8807_07260).
* 1-(5-Phospho-D-ribosyl)-5-amino-4-imidazolecarboxylate <=> 1-(5'-Phosphoribosyl)-5-amino-4-(N-succinocarboxamide)-imidazole. ATP + 1-(5-Phospho-D-ribosyl)-5-amino-4-imidazolecarboxylate + L-Aspartate <=> ADP + Orthophosphate + 1-(5'-Phosphoribosyl)-5-amino-4-(N-succinocarboxamide)-imidazole (R04591, EC 6.3.2.6). Catalysed by phosphoribosylaminoimidazole-succinocarboxamide synthase: BL8807_07345.
* 1-(5'-Phosphoribosyl)-5-amino-4-(N-succinocarboxamide)-imidazole <=> 1-(5'-Phosphoribosyl)-5-amino-4-imidazolecarboxamide. 1-(5'-Phosphoribosyl)-5-amino-4-(N-succinocarboxamide)-imidazole <=> Fumarate + 1-(5'-Phosphoribosyl)-5-amino-4-imidazolecarboxamide (R04559, EC 4.3.2.2). Catalysed by adenylosuccinate lyase: purB (BL8807_07585).
* 1-(5'-Phosphoribosyl)-5-amino-4-imidazolecarboxamide <=> 1-(5'-Phosphoribosyl)-5-formamido-4-imidazolecarboxamide. 10-Formyltetrahydrofolate + 1-(5'-Phosphoribosyl)-5-amino-4-imidazolecarboxamide <=> Tetrahydrofolate + 1-(5'-Phosphoribosyl)-5-formamido-4-imidazolecarboxamide (R04560, EC 2.1.2.3). Catalysed by phosphoribosylaminoimidazolecarboxamide formyltransferase / IMP cyclohydrolase: purH.
* 5'-Phosphoribosylglycinamide <=> 5'-Phosphoribosyl-N-formylglycinamide. Formate + ATP + 5'-Phosphoribosylglycinamide <=> ADP + Orthophosphate + 5'-Phosphoribosyl-N-formylglycinamide (R06974, EC 6.3.1.21). Catalysed by phosphoribosylglycinamide formyltransferase 2: purT (BL8807_07400).
* Very-long-chain acyl-CoA <=> Very-long-chain alpha-carboxyacyl-CoA. ATP + Very-long-chain acyl-CoA + HCO3- <=> ADP + Orthophosphate + Very-long-chain alpha-carboxyacyl-CoA (R13256, EC 6.4.1.-). Catalysed by acetyl-CoA/propionyl-CoA/long-chain acyl-CoA carboxylase, biotin carboxylase, biotin carboxyl carrier protein: BL8807_02560.
* Links Sinigrin and Sinigrin-6-phosphate. Sinigrin + Protein N(pi)-phospho-L-histidine <=> Sinigrin-6-phosphate + Protein histidine (R13791, EC 2.7.1.-). Catalysed by beta-glucoside PTS system EIICBA component: BL8807_06575.
* UDP-glucose <=> D-Glucose 1-phosphate. UTP + D-Glucose 1-phosphate <=> Diphosphate + UDP-glucose (R00289, EC 2.7.7.9). Catalysed by UTP--glucose-1-phosphate uridylyltransferase: BL8807_09540.
* D-Fructose <=> D-Fructose 6-phosphate. ATP + D-Fructose <=> ADP + D-Fructose 6-phosphate (R00760, EC 2.7.1.4). Catalysed by fructokinase: BL8807_00225, BL8807_10590.
* Sucrose <=> D-Fructose. Sucrose + H2O <=> D-Fructose + D-Glucose (R00801, EC 3.2.1.20, 3.2.1.26). Catalysed by alpha-glucosidase: BL8807_03520, BL8807_03565, BL8807_03660, BL8807_04650; beta-fructofuranosidase: BL8807_05635.
* Enzyme N6-(dihydrolipoyl)lysine + NAD+ <=> Enzyme N6-(lipoyl)lysine + NADH + H+ (R07618, EC 1.8.1.4). Catalysed by dihydrolipoyl dehydrogenase: lpdA.

## Modules complete in this genome
* Valine/isoleucine biosynthesis, pyruvate => valine / 2-oxobutanoate => isoleucine (M00019)
* Threonine biosynthesis, aspartate => homoserine => threonine (M00018)
* Leucine biosynthesis, 2-oxoisovalerate => 2-oxoisocaproate (M00432)
